Pathway: Flagellar assembly - Haemophilus influenzae KR494 (serotype f)
KEGG pathway hik02040
Organism: Haemophilus influenzae KR494 (serotype f) (Prokaryotes > Bacteria > other Gammaproteobacteria > Haemophilus)
Projected from a reference pathway through KEGG orthologs, so not all of it need apply to this organism.
Class: Cellular Processes > Cell motility

Genes
  rpoD (HifGL_000317): RNA polymerase primary sigma factor [K03086]
